Starch and sucrose metabolism in an organism or community that the file does not name
Subsystem of BC01_49 (blhansen/GEM_method_review), a genome-scale metabolic model of an organism or community that the file does not name. It holds 3 reactions and 9 genes.
The model file names no subsystems; reactions are grouped by the subsystem or pathway that their identifiers have in BiGG, VMH, KEGG or MetaCyc, so a group may be only a fragment of its pathway.

- 8 water + starch, structure 1 (1,6-{7[1,4-Glc], 4[1,4-Glc]}) → 8 D-glucopyranose + starch, structure 2 (1,6-{2[1,4-Glc], [1,4-Glc]}) in the extracellular space. alpha-amylase, extracellular (strch1 -> strch2), encoded by HGNC:478 or HGNC:476 or HGNC:474 or HGNC:475 or HGNC:474 or HGNC:477.
- water + starch, structure 2 (1,6-{2[1,4-Glc], [1,4-Glc]}) → D-glucopyranose + maltose in the extracellular space. oligo-1,6-glucosidase (strch2 ->strch3), extracellular, encoded by HGNC:10856.
- water + maltose → 2 D-glucopyranose in the cytoplasm. alpha-glucosidase (EC 3.2.1.20), encoded by HGNC:4065 or HGNC:4139 or HGNC:7043.

Genes: HGNC:478, HGNC:476, HGNC:474, HGNC:475, HGNC:477, HGNC:4065, HGNC:4139, HGNC:7043, HGNC:10856